Transport, Outer Membrane in Pseudomonas putida PA14H7
Subsystem of EMBL GEMs Pseudomonas putida PA14H7, a genome-scale metabolic model of Pseudomonas putida PA14H7. It holds 29 reactions and 19 genes.
The model file names no subsystems; reactions are grouped by the subsystem or pathway that their identifiers have in BiGG, VMH, KEGG or MetaCyc, so a group may be only a fragment of its pathway.

1. 3,4DHBZt2 (3_4DHBZt2)
   3,4-Dihydroxybenzoate [extracellular space] <-> 3,4-Dihydroxybenzoate [periplasm]
   Genes: WP_038998958.1

2. 3-methylbutanoic acid transport via diffusion (extracellular to periplasm) (3MBtex)
   3-Methylbutanoic acid [extracellular space] <-> 3-Methylbutanoic acid [periplasm]
   Genes: WP_038996223.1 or WP_038999143.1

3. 3OXOADPt LPAREN ex RPAREN (3OXOADPt_ex)
   3-Oxoadipate [extracellular space] <-> 3-Oxoadipate [periplasm]

4. 4-Hydroxybenzoate transport (extracellular) (4HBZtex)
   4-Hydroxybenzoate [extracellular space] <-> 4-Hydroxybenzoate [periplasm]
   Genes: WP_038996223.1 or WP_038999143.1

5. Adenosine transport via diffusion (extracellular to periplasm) (ADNtex)
   Adenosine [extracellular space] <-> Adenosine [periplasm]
   Genes: WP_038996300.1

6. Arsenate transporter (extracellular to periplasm) (ASO4tex)
   Arsenate [extracellular space] <-> Arsenate [periplasm]
   Genes: WP_038996223.1 or WP_038999143.1

7. Benzoate transport via diffusion (extracellular to periplasm) (BZtex)
   Benzoate [extracellular space] <-> Benzoate [periplasm]
   Genes: WP_038996223.1 or WP_038998969.1 or WP_038999143.1

8. CHOLS LPAREN ex RPAREN (CHOLS_ex)
   Choline sulfate [extracellular space] <-> Choline sulfate [periplasm]
   Genes: WP_038993908.1

9. Fatty acid (dodecanoate) transport via facilitated irreversible diffusion (extracellular to periplasm) (DDCAtexi)
   Dodecanoate (n-C12:0) [extracellular space] -> Dodecanoate (n-C12:0) [periplasm]
   Genes: WP_038993944.1

10. Fe-enterobactin transport via ton system (extracellular) (FEENTERtonex)
   Fe-enterobactin [extracellular space] + H+ [periplasm] -> H+ [cytosol] + Fe-enterobactin [periplasm]
   Genes: WP_038995024.1 and WP_038997728.1 and WP_038998010.1 and WP_038998011.1

11. Guanine transport via diffusion (extracellular to periplasm) (GUAtex)
   Guanine [extracellular space] <-> Guanine [periplasm]
   Genes: WP_038996223.1 or WP_038996300.1 or WP_038999143.1

12. Hexadecanoate transport via facilitated irreversible diffusion (extracellular to periplasm) (HDCAtexi)
   Hexadecanoate (n-C16:0) [extracellular space] -> Hexadecanoate (n-C16:0) [periplasm]
   Genes: WP_038993944.1

13. Hexadecenoate transport via facilitated irreversible diffusion (extracellular to periplasm) (HDCEAtexi)
   Hexadecenoate (n-C16:1) [extracellular space] -> Hexadecenoate (n-C16:1) [periplasm]
   Genes: WP_038993944.1

14. 4-hydroxyphenylacetate transport via diffusion (extracellular to periplasm) (HPAtex)
   4-Hydroxyphenylacetate [extracellular space] <-> 4-Hydroxyphenylacetate [periplasm]
   Genes: WP_038994546.1

15. Isobutyrate transport via diffusion (extracellular to periplasm) (IBTtex)
   Isobutyrate [extracellular space] <-> Isobutyrate [periplasm]
   Genes: WP_038996223.1 or WP_038999143.1

16. Inosine transport via diffusion (extracellular to periplasm) (INStex)
   Inosine [extracellular space] <-> Inosine [periplasm]
   Genes: WP_038996300.1

17. Octadecanoate transport via facilitated irreversible diffusion (extracellular to periplasm) (OCDCAtexi)
   Octadecanoate (n-C18:0) [extracellular space] -> Octadecanoate (n-C18:0) [periplasm]
   Genes: WP_038993944.1

18. Octadecenoate (n-C18:1) transport via facilitated irreversible diffusion (extracellular to periplasm) (OCDCEAtexi)
   Octadecenoate (n-C18:1) [extracellular space] -> Octadecenoate (n-C18:1) [periplasm]
   Genes: WP_038993944.1

19. Oxalate:Formate antiporter (extracellular to periplasm) (OXFOtex)
   Oxalate [extracellular space] <-> Oxalate [periplasm]
   Genes: WP_038996223.1 or WP_038999143.1

20. Propanol transport via diffusion (extracellular to periplasm) (PPOHtex)
   1-Propanol [extracellular space] <-> 1-Propanol [periplasm]
   Genes: WP_038996223.1 or WP_038999143.1

21. Salmochelin S4 Fe III transport via ton system extracellular (SALCHS4FEtonex)
   H+ [periplasm] + Salmochelin-S4-Fe-III [extracellular space] -> H+ [cytosol] + Salmochelin-S4-Fe-III [periplasm]
   Genes: (WP_038995024.1 and WP_038997728.1 and WP_038998010.1 and WP_038998011.1) or (WP_038997728.1 and WP_038998010.1 and WP_038998011.1 and WP_038998775.1)

22. Toluene  outer membrane porin transport (TOLtex)
   Toluene [extracellular space] <-> Toluene [periplasm]
   Genes: WP_038996223.1 or WP_038999143.1

23. Tetradecanoate transport via facilitated irreversible diffusion (extracellular to periplasm) (TTDCAtexi)
   Tetradecanoate (n-C14:0) [extracellular space] -> Tetradecanoate (n-C14:0) [periplasm]
   Genes: WP_038993944.1

24. Tetradecenoate transport via facilitated irreversible diffusion (extracellular to periplasm) (TTDCEAtexi)
   Tetradecenoate (n-C14:1) [extracellular space] -> Tetradecenoate (n-C14:1) [periplasm]
   Genes: WP_038993944.1

25. Uridine transport via diffusion (extracellular to periplasm) (URItex)
   Uridine [extracellular space] <-> Uridine [periplasm]
   Genes: WP_038996300.1

26. Novobiocin transport via diffusion (extracellular to periplasm) (NOVBCNtex)
   Novobiocin [extracellular space] <-> Novobiocin [periplasm]
   Genes: none (spontaneous)

27. Novobiocin transport via TolC system (NOVBCNtpp)
   H+ [periplasm] + Novobiocin [periplasm] -> H+ [cytosol] + Novobiocin [extracellular space]
   Genes: (WP_038994989.1 and WP_038995383.1 and WP_038997477.1) or (WP_038994989.1 and WP_038997477.1 and WP_038998972.1) or (WP_038994989.1 and WP_038998972.1 and WP_080764690.1) or (WP_038997477.1 and WP_038998971.1 and WP_038998972.1)

28. Rifampin transport via diffusion (extracellular to periplasm) (RFAMPtex)
   Rifampin [extracellular space] <-> Rifampin [periplasm]
   Genes: none (spontaneous)

29. Rifampin transport via TolC system (RFAMPtpp)
   H+ [periplasm] + Rifampin [periplasm] -> H+ [cytosol] + Rifampin [extracellular space]
   Genes: (WP_038994989.1 and WP_038995383.1 and WP_038997477.1) or (WP_038994989.1 and WP_038997477.1 and WP_038998972.1) or (WP_038994989.1 and WP_038998972.1 and WP_080764690.1) or (WP_038997477.1 and WP_038998971.1 and WP_038998972.1)